Organism: Homo sapiens

## Associated metabolites
PE(18:2(9Z,12Z)/15:0); PE(18:2(9Z,12Z)/16:0); PE(18:2(9Z,12Z)/16:1(9Z)); PE(18:2(9Z,12Z)/18:0); PE(18:2(9Z,12Z)/18:1(11Z)); PE(18:2(9Z,12Z)/18:1(9Z)); PE(18:2(9Z,12Z)/18:2(9Z,12Z)); PE(18:2(9Z,12Z)/18:3(6Z,9Z,12Z)); PE(18:2(9Z,12Z)/18:3(9Z,12Z,15Z)); PE(18:2(9Z,12Z)/18:4(6Z,9Z,12Z,15Z)); PE(18:2(9Z,12Z)/20:0); PE(18:2(9Z,12Z)/20:1(11Z)); PE(18:2(9Z,12Z)/20:2(11Z,14Z)); PE(18:2(9Z,12Z)/20:3(5Z,8Z,11Z)); PE(18:2(9Z,12Z)/20:3(8Z,11Z,14Z)); PE(18:2(9Z,12Z)/20:4(5Z,8Z,11Z,14Z)); PE(18:2(9Z,12Z)/20:4(8Z,11Z,14Z,17Z)); PE(18:2(9Z,12Z)/20:5(5Z,8Z,11Z,14Z,17Z)); PE(18:2(9Z,12Z)/22:0); PE(18:2(9Z,12Z)/22:1(13Z)); PE(18:2(9Z,12Z)/22:2(13Z,16Z)); PE(18:2(9Z,12Z)/22:4(7Z,10Z,13Z,16Z)); PE(18:2(9Z,12Z)/22:5(4Z,7Z,10Z,13Z,16Z)); PE(18:2(9Z,12Z)/22:5(7Z,10Z,13Z,16Z,19Z)); PE(18:2(9Z,12Z)/22:6(4Z,7Z,10Z,13Z,16Z,19Z)); PE(18:2(9Z,12Z)/24:0); PE(18:2(9Z,12Z)/24:1(15Z)); PE(18:2(9Z,12Z)/P-16:0); PE(18:2(9Z,12Z)/P-18:0); PE(18:2(9Z,12Z)/P-18:1(11Z)); PE(18:2(9Z,12Z)/P-18:1(9Z)); PE(18:3(6Z,9Z,12Z)/14:0); PE(18:3(6Z,9Z,12Z)/14:1(9Z)); PE(18:3(6Z,9Z,12Z)/15:0); PE(18:3(6Z,9Z,12Z)/16:0); PE(18:3(6Z,9Z,12Z)/16:1(9Z)); PE(18:3(6Z,9Z,12Z)/18:0); PE(18:3(6Z,9Z,12Z)/18:1(11Z)); PE(18:3(6Z,9Z,12Z)/18:1(9Z)); PE(18:3(6Z,9Z,12Z)/18:2(9Z,12Z)); PE(18:3(6Z,9Z,12Z)/18:3(6Z,9Z,12Z)); PE(18:3(6Z,9Z,12Z)/18:3(9Z,12Z,15Z)); PE(18:3(6Z,9Z,12Z)/18:4(6Z,9Z,12Z,15Z)); PE(18:3(6Z,9Z,12Z)/20:0); PE(18:3(6Z,9Z,12Z)/20:1(11Z)); PE(18:3(6Z,9Z,12Z)/20:2(11Z,14Z)); PE(18:3(6Z,9Z,12Z)/20:3(5Z,8Z,11Z)); PE(18:3(6Z,9Z,12Z)/20:3(8Z,11Z,14Z)); PE(18:3(6Z,9Z,12Z)/20:4(5Z,8Z,11Z,14Z)); PE(18:3(6Z,9Z,12Z)/20:4(8Z,11Z,14Z,17Z)); PE(18:3(6Z,9Z,12Z)/20:5(5Z,8Z,11Z,14Z,17Z)); PE(18:3(6Z,9Z,12Z)/22:0); PE(18:3(6Z,9Z,12Z)/22:1(13Z)); PE(18:3(6Z,9Z,12Z)/22:2(13Z,16Z)); PE(18:3(6Z,9Z,12Z)/22:4(7Z,10Z,13Z,16Z)); PE(18:3(6Z,9Z,12Z)/22:5(4Z,7Z,10Z,13Z,16Z)); PE(18:3(6Z,9Z,12Z)/22:5(7Z,10Z,13Z,16Z,19Z)); PE(18:3(6Z,9Z,12Z)/22:6(4Z,7Z,10Z,13Z,16Z,19Z)); PE(18:3(6Z,9Z,12Z)/24:0); PE(18:3(6Z,9Z,12Z)/24:1(15Z)); PE(18:3(6Z,9Z,12Z)/P-16:0); PE(18:3(6Z,9Z,12Z)/P-18:0); PE(18:3(6Z,9Z,12Z)/P-18:1(11Z)); PE(18:3(6Z,9Z,12Z)/P-18:1(9Z)); PE(18:3(9Z,12Z,15Z)/14:0); PE(18:3(9Z,12Z,15Z)/14:1(9Z)); PE(18:3(9Z,12Z,15Z)/15:0); PE(18:3(9Z,12Z,15Z)/16:0); PE(18:3(9Z,12Z,15Z)/16:1(9Z)); PE(18:3(9Z,12Z,15Z)/18:0); PE(18:3(9Z,12Z,15Z)/18:1(11Z)); PE(18:3(9Z,12Z,15Z)/18:1(9Z)); PE(18:3(9Z,12Z,15Z)/18:2(9Z,12Z)); PE(18:3(9Z,12Z,15Z)/18:3(6Z,9Z,12Z)); PE(18:3(9Z,12Z,15Z)/18:3(9Z,12Z,15Z)); PE(18:3(9Z,12Z,15Z)/18:4(6Z,9Z,12Z,15Z)); PE(18:3(9Z,12Z,15Z)/20:0); PE(18:3(9Z,12Z,15Z)/20:1(11Z)); PE(18:3(9Z,12Z,15Z)/20:2(11Z,14Z)); PE(18:3(9Z,12Z,15Z)/20:3(5Z,8Z,11Z)); PE(18:3(9Z,12Z,15Z)/20:3(8Z,11Z,14Z)); PE(18:3(9Z,12Z,15Z)/20:4(5Z,8Z,11Z,14Z)); PE(18:3(9Z,12Z,15Z)/20:4(8Z,11Z,14Z,17Z)); PE(18:3(9Z,12Z,15Z)/20:5(5Z,8Z,11Z,14Z,17Z)); PE(18:3(9Z,12Z,15Z)/22:0); PE(18:3(9Z,12Z,15Z)/22:1(13Z)); PE(18:3(9Z,12Z,15Z)/22:2(13Z,16Z)); PE(18:3(9Z,12Z,15Z)/22:4(7Z,10Z,13Z,16Z)); PE(18:3(9Z,12Z,15Z)/22:5(4Z,7Z,10Z,13Z,16Z)); PE(18:3(9Z,12Z,15Z)/22:5(7Z,10Z,13Z,16Z,19Z)); PE(18:3(9Z,12Z,15Z)/22:6(4Z,7Z,10Z,13Z,16Z,19Z)); PE(18:3(9Z,12Z,15Z)/24:0); PE(18:3(9Z,12Z,15Z)/24:1(15Z)); PE(18:3(9Z,12Z,15Z)/P-16:0); PE(18:3(9Z,12Z,15Z)/P-18:0); PE(18:3(9Z,12Z,15Z)/P-18:1(11Z)); PE(18:3(9Z,12Z,15Z)/P-18:1(9Z)); PE(18:4(6Z,9Z,12Z,15Z)/14:0); PE(18:4(6Z,9Z,12Z,15Z)/14:1(9Z)); PE(18:4(6Z,9Z,12Z,15Z)/15:0); PE(18:4(6Z,9Z,12Z,15Z)/16:0); PE(18:4(6Z,9Z,12Z,15Z)/16:1(9Z)); PE(18:4(6Z,9Z,12Z,15Z)/18:0); PE(18:4(6Z,9Z,12Z,15Z)/18:1(11Z)); PE(18:4(6Z,9Z,12Z,15Z)/18:1(9Z)); PE(18:4(6Z,9Z,12Z,15Z)/18:2(9Z,12Z)); PE(18:4(6Z,9Z,12Z,15Z)/18:3(6Z,9Z,12Z)); PE(18:4(6Z,9Z,12Z,15Z)/18:3(9Z,12Z,15Z)); PE(18:4(6Z,9Z,12Z,15Z)/18:4(6Z,9Z,12Z,15Z)); PE(18:4(6Z,9Z,12Z,15Z)/20:0); PE(18:4(6Z,9Z,12Z,15Z)/20:1(11Z)); PE(18:4(6Z,9Z,12Z,15Z)/20:2(11Z,14Z)); PE(18:4(6Z,9Z,12Z,15Z)/20:3(5Z,8Z,11Z)); PE(18:4(6Z,9Z,12Z,15Z)/20:3(8Z,11Z,14Z)); PE(18:4(6Z,9Z,12Z,15Z)/20:4(5Z,8Z,11Z,14Z)); PE(18:4(6Z,9Z,12Z,15Z)/20:4(8Z,11Z,14Z,17Z)); PE(18:4(6Z,9Z,12Z,15Z)/20:5(5Z,8Z,11Z,14Z,17Z)); PE(18:4(6Z,9Z,12Z,15Z)/22:0); PE(18:4(6Z,9Z,12Z,15Z)/22:1(13Z)); PE(18:4(6Z,9Z,12Z,15Z)/22:2(13Z,16Z)); PE(18:4(6Z,9Z,12Z,15Z)/22:4(7Z,10Z,13Z,16Z)); PE(18:4(6Z,9Z,12Z,15Z)/22:5(4Z,7Z,10Z,13Z,16Z)); PE(18:4(6Z,9Z,12Z,15Z)/22:5(7Z,10Z,13Z,16Z,19Z)); PE(18:4(6Z,9Z,12Z,15Z)/22:6(4Z,7Z,10Z,13Z,16Z,19Z)); PE(18:4(6Z,9Z,12Z,15Z)/24:0); PE(18:4(6Z,9Z,12Z,15Z)/24:1(15Z)); PE(18:4(6Z,9Z,12Z,15Z)/P-16:0); PE(18:4(6Z,9Z,12Z,15Z)/P-18:0); PE(18:4(6Z,9Z,12Z,15Z)/P-18:1(11Z)); PE(18:4(6Z,9Z,12Z,15Z)/P-18:1(9Z)); PE(20:0/14:0); PE(20:0/14:1(9Z)); PE(20:0/15:0); PE(20:0/16:0); PE(20:0/16:1(9Z)); PE(20:0/18:0); PE(20:0/18:1(11Z)); PE(20:0/18:1(9Z)); PE(20:0/18:2(9Z,12Z)); PE(20:0/18:3(6Z,9Z,12Z)); PE(20:0/18:3(9Z,12Z,15Z)); PE(20:0/18:4(6Z,9Z,12Z,15Z)); PE(20:0/20:0); PE(20:0/20:1(11Z)); PE(20:0/20:2(11Z,14Z)); PE(20:0/20:3(5Z,8Z,11Z)); PE(20:0/20:3(8Z,11Z,14Z)); PE(20:0/20:4(5Z,8Z,11Z,14Z)); PE(20:0/20:4(8Z,11Z,14Z,17Z)); PE(20:0/20:5(5Z,8Z,11Z,14Z,17Z)); PE(20:0/22:0); PE(20:0/22:1(13Z)); PE(20:0/22:2(13Z,16Z)); PE(20:0/22:4(7Z,10Z,13Z,16Z)); PE(20:0/22:5(4Z,7Z,10Z,13Z,16Z)); PE(20:0/22:5(7Z,10Z,13Z,16Z,19Z)); PE(20:0/22:6(4Z,7Z,10Z,13Z,16Z,19Z)); PE(20:0/24:0); PE(20:0/24:1(15Z)); PE(20:0/P-16:0); PE(20:0/P-18:0); PE(20:0/P-18:1(11Z)); PE(20:0/P-18:1(9Z)); PE(20:1(11Z)/14:0); PE(20:1(11Z)/14:1(9Z)); PE(20:1(11Z)/15:0); PE(20:1(11Z)/16:0); PE(20:1(11Z)/16:1(9Z)); PE(20:1(11Z)/18:0); PE(20:1(11Z)/18:1(11Z)); PE(20:1(11Z)/18:1(9Z)); PE(20:1(11Z)/18:2(9Z,12Z)); PE(20:1(11Z)/18:3(6Z,9Z,12Z)); PE(20:1(11Z)/18:3(9Z,12Z,15Z)); PE(20:1(11Z)/18:4(6Z,9Z,12Z,15Z)); PE(20:1(11Z)/20:0); PE(20:1(11Z)/20:1(11Z)); PE(20:1(11Z)/20:2(11Z,14Z)); PE(20:1(11Z)/20:3(5Z,8Z,11Z)); PE(20:1(11Z)/20:3(8Z,11Z,14Z)); PE(20:1(11Z)/20:4(5Z,8Z,11Z,14Z)); PE(20:1(11Z)/20:4(8Z,11Z,14Z,17Z)); PE(20:1(11Z)/20:5(5Z,8Z,11Z,14Z,17Z)); PE(20:1(11Z)/22:0); PE(20:1(11Z)/22:1(13Z)); PE(20:1(11Z)/22:2(13Z,16Z)); PE(20:1(11Z)/22:4(7Z,10Z,13Z,16Z)); PE(20:1(11Z)/22:5(4Z,7Z,10Z,13Z,16Z)); PE(20:1(11Z)/22:5(7Z,10Z,13Z,16Z,19Z)); PE(20:1(11Z)/22:6(4Z,7Z,10Z,13Z,16Z,19Z)); PE(20:1(11Z)/24:0); PE(20:1(11Z)/24:1(15Z)); PE(20:1(11Z)/P-16:0); PE(20:1(11Z)/P-18:0); PE(20:1(11Z)/P-18:1(11Z)); PE(20:1(11Z)/P-18:1(9Z)); PE(20:2(11Z,14Z)/14:0); PE(20:2(11Z,14Z)/14:1(9Z)); PE(20:2(11Z,14Z)/15:0); PE(20:2(11Z,14Z)/16:0); PE(20:2(11Z,14Z)/16:1(9Z)); PE(20:2(11Z,14Z)/18:0); PE(20:2(11Z,14Z)/18:1(11Z)); PE(20:2(11Z,14Z)/18:1(9Z)); PE(20:2(11Z,14Z)/18:2(9Z,12Z)); PE(20:2(11Z,14Z)/18:3(6Z,9Z,12Z)); PE(20:2(11Z,14Z)/18:3(9Z,12Z,15Z)); PE(20:2(11Z,14Z)/18:4(6Z,9Z,12Z,15Z)); PE(20:2(11Z,14Z)/20:0); PE(20:2(11Z,14Z)/20:1(11Z)); PE(20:2(11Z,14Z)/20:2(11Z,14Z)); PE(20:2(11Z,14Z)/20:3(5Z,8Z,11Z)); PE(20:2(11Z,14Z)/20:3(8Z,11Z,14Z)); PE(20:2(11Z,14Z)/20:4(5Z,8Z,11Z,14Z)); PE(20:2(11Z,14Z)/20:4(8Z,11Z,14Z,17Z)); PE(20:2(11Z,14Z)/20:5(5Z,8Z,11Z,14Z,17Z)); PE(20:2(11Z,14Z)/22:0); PE(20:2(11Z,14Z)/22:1(13Z)); PE(20:2(11Z,14Z)/22:2(13Z,16Z)); PE(20:2(11Z,14Z)/22:4(7Z,10Z,13Z,16Z)); PE(20:2(11Z,14Z)/22:5(4Z,7Z,10Z,13Z,16Z)); PE(20:2(11Z,14Z)/22:5(7Z,10Z,13Z,16Z,19Z)); PE(20:2(11Z,14Z)/22:6(4Z,7Z,10Z,13Z,16Z,19Z)); PE(20:2(11Z,14Z)/24:0); PE(20:2(11Z,14Z)/24:1(15Z)); PE(20:2(11Z,14Z)/P-16:0); PE(20:2(11Z,14Z)/P-18:0); PE(20:2(11Z,14Z)/P-18:1(11Z)); PE(20:2(11Z,14Z)/P-18:1(9Z)); PE(20:3(5Z,8Z,11Z)/14:0); PE(20:3(5Z,8Z,11Z)/14:1(9Z)); PE(20:3(5Z,8Z,11Z)/15:0); PE(20:3(5Z,8Z,11Z)/16:0); PE(20:3(5Z,8Z,11Z)/16:1(9Z)); PE(20:3(5Z,8Z,11Z)/18:0); PE(20:3(5Z,8Z,11Z)/18:1(11Z)); PE(20:3(5Z,8Z,11Z)/18:1(9Z)); PE(20:3(5Z,8Z,11Z)/18:2(9Z,12Z)); PE(20:3(5Z,8Z,11Z)/18:3(6Z,9Z,12Z)); PE(20:3(5Z,8Z,11Z)/18:3(9Z,12Z,15Z)); PE(20:3(5Z,8Z,11Z)/18:4(6Z,9Z,12Z,15Z)); PE(20:3(5Z,8Z,11Z)/20:0); PE(20:3(5Z,8Z,11Z)/20:1(11Z)); PE(20:3(5Z,8Z,11Z)/20:2(11Z,14Z)); PE(20:3(5Z,8Z,11Z)/20:3(5Z,8Z,11Z)); PE(20:3(5Z,8Z,11Z)/20:3(8Z,11Z,14Z)); PE(20:3(5Z,8Z,11Z)/20:4(5Z,8Z,11Z,14Z)); PE(20:3(5Z,8Z,11Z)/20:4(8Z,11Z,14Z,17Z)); PE(20:3(5Z,8Z,11Z)/20:5(5Z,8Z,11Z,14Z,17Z)); PE(20:3(5Z,8Z,11Z)/22:0); PE(20:3(5Z,8Z,11Z)/22:1(13Z)); PE(20:3(5Z,8Z,11Z)/22:2(13Z,16Z)); PE(20:3(5Z,8Z,11Z)/22:4(7Z,10Z,13Z,16Z)); PE(20:3(5Z,8Z,11Z)/22:5(4Z,7Z,10Z,13Z,16Z)); PE(20:3(5Z,8Z,11Z)/22:5(7Z,10Z,13Z,16Z,19Z)); PE(20:3(5Z,8Z,11Z)/22:6(4Z,7Z,10Z,13Z,16Z,19Z)); PE(20:3(5Z,8Z,11Z)/24:0); PE(20:3(5Z,8Z,11Z)/24:1(15Z)); PE(20:3(5Z,8Z,11Z)/P-16:0); PE(20:3(5Z,8Z,11Z)/P-18:0); PE(20:3(5Z,8Z,11Z)/P-18:1(11Z)); PE(20:3(5Z,8Z,11Z)/P-18:1(9Z)); PE(20:3(8Z,11Z,14Z)/14:0); PE(20:3(8Z,11Z,14Z)/14:1(9Z)); PE(20:3(8Z,11Z,14Z)/15:0); PE(20:3(8Z,11Z,14Z)/16:0); PE(20:3(8Z,11Z,14Z)/16:1(9Z)); PE(20:3(8Z,11Z,14Z)/18:0); PE(20:3(8Z,11Z,14Z)/18:1(11Z)); PE(20:3(8Z,11Z,14Z)/18:1(9Z)); PE(20:3(8Z,11Z,14Z)/18:2(9Z,12Z)); PE(20:3(8Z,11Z,14Z)/18:3(6Z,9Z,12Z)); PE(20:3(8Z,11Z,14Z)/18:3(9Z,12Z,15Z)); PE(20:3(8Z,11Z,14Z)/18:4(6Z,9Z,12Z,15Z)); PE(20:3(8Z,11Z,14Z)/20:0); PE(20:3(8Z,11Z,14Z)/20:1(11Z)); PE(20:3(8Z,11Z,14Z)/20:2(11Z,14Z)); PE(20:3(8Z,11Z,14Z)/20:3(5Z,8Z,11Z)); PE(20:3(8Z,11Z,14Z)/20:3(8Z,11Z,14Z)); PE(20:3(8Z,11Z,14Z)/20:4(5Z,8Z,11Z,14Z)); PE(20:3(8Z,11Z,14Z)/20:4(8Z,11Z,14Z,17Z)); PE(20:3(8Z,11Z,14Z)/20:5(5Z,8Z,11Z,14Z,17Z)); PE(20:3(8Z,11Z,14Z)/22:0); PE(20:3(8Z,11Z,14Z)/22:1(13Z)); PE(20:3(8Z,11Z,14Z)/22:2(13Z,16Z)); PE(20:3(8Z,11Z,14Z)/22:4(7Z,10Z,13Z,16Z)); PE(20:3(8Z,11Z,14Z)/22:5(4Z,7Z,10Z,13Z,16Z)); PE(20:3(8Z,11Z,14Z)/22:5(7Z,10Z,13Z,16Z,19Z)); PE(20:3(8Z,11Z,14Z)/22:6(4Z,7Z,10Z,13Z,16Z,19Z)); PE(20:3(8Z,11Z,14Z)/24:0); PE(20:3(8Z,11Z,14Z)/24:1(15Z)); PE(20:3(8Z,11Z,14Z)/P-16:0); PE(20:3(8Z,11Z,14Z)/P-18:0); PE(20:3(8Z,11Z,14Z)/P-18:1(11Z)); PE(20:3(8Z,11Z,14Z)/P-18:1(9Z)); PE(20:4(5Z,8Z,11Z,14Z)/14:0); PE(20:4(5Z,8Z,11Z,14Z)/14:1(9Z)); PE(20:4(5Z,8Z,11Z,14Z)/15:0); PE(20:4(5Z,8Z,11Z,14Z)/16:0); PE(20:4(5Z,8Z,11Z,14Z)/16:1(9Z)); PE(20:4(5Z,8Z,11Z,14Z)/18:0); PE(20:4(5Z,8Z,11Z,14Z)/18:1(11Z)); PE(20:4(5Z,8Z,11Z,14Z)/18:1(9Z)); PE(20:4(5Z,8Z,11Z,14Z)/18:2(9Z,12Z)); PE(20:4(5Z,8Z,11Z,14Z)/18:3(6Z,9Z,12Z)); PE(20:4(5Z,8Z,11Z,14Z)/18:3(9Z,12Z,15Z)); PE(20:4(5Z,8Z,11Z,14Z)/18:4(6Z,9Z,12Z,15Z)); PE(20:4(5Z,8Z,11Z,14Z)/20:0); PE(20:4(5Z,8Z,11Z,14Z)/20:1(11Z)); PE(20:4(5Z,8Z,11Z,14Z)/20:2(11Z,14Z)); PE(20:4(5Z,8Z,11Z,14Z)/20:3(5Z,8Z,11Z)); PE(20:4(5Z,8Z,11Z,14Z)/20:3(8Z,11Z,14Z)); PE(20:4(5Z,8Z,11Z,14Z)/20:4(5Z,8Z,11Z,14Z)); PE(20:4(5Z,8Z,11Z,14Z)/20:4(8Z,11Z,14Z,17Z)); PE(20:4(5Z,8Z,11Z,14Z)/20:5(5Z,8Z,11Z,14Z,17Z)); PE(20:4(5Z,8Z,11Z,14Z)/22:0); PE(20:4(5Z,8Z,11Z,14Z)/22:1(13Z)); PE(20:4(5Z,8Z,11Z,14Z)/22:2(13Z,16Z)); PE(20:4(5Z,8Z,11Z,14Z)/22:4(7Z,10Z,13Z,16Z)); PE(20:4(5Z,8Z,11Z,14Z)/22:5(4Z,7Z,10Z,13Z,16Z)); PE(20:4(5Z,8Z,11Z,14Z)/22:5(7Z,10Z,13Z,16Z,19Z)); PE(20:4(5Z,8Z,11Z,14Z)/22:6(4Z,7Z,10Z,13Z,16Z,19Z)); PE(20:4(5Z,8Z,11Z,14Z)/24:0); PE(20:4(5Z,8Z,11Z,14Z)/24:1(15Z)); PE(20:4(5Z,8Z,11Z,14Z)/P-16:0); PE(20:4(5Z,8Z,11Z,14Z)/P-18:0); PE(20:4(5Z,8Z,11Z,14Z)/P-18:1(11Z)); PE(20:4(5Z,8Z,11Z,14Z)/P-18:1(9Z)); PE(20:4(8Z,11Z,14Z,17Z)/14:0); PE(20:4(8Z,11Z,14Z,17Z)/14:1(9Z)); PE(20:4(8Z,11Z,14Z,17Z)/15:0); PE(20:4(8Z,11Z,14Z,17Z)/16:0); PE(20:4(8Z,11Z,14Z,17Z)/16:1(9Z)); PE(20:4(8Z,11Z,14Z,17Z)/18:0); PE(20:4(8Z,11Z,14Z,17Z)/18:1(11Z)); PE(20:4(8Z,11Z,14Z,17Z)/18:1(9Z)); PE(20:4(8Z,11Z,14Z,17Z)/18:2(9Z,12Z)); PE(20:4(8Z,11Z,14Z,17Z)/18:3(6Z,9Z,12Z)); PE(20:4(8Z,11Z,14Z,17Z)/18:3(9Z,12Z,15Z)); PE(20:4(8Z,11Z,14Z,17Z)/18:4(6Z,9Z,12Z,15Z)); PE(20:4(8Z,11Z,14Z,17Z)/20:0); PE(20:4(8Z,11Z,14Z,17Z)/20:1(11Z)); PE(20:4(8Z,11Z,14Z,17Z)/20:2(11Z,14Z)); PE(20:4(8Z,11Z,14Z,17Z)/20:3(5Z,8Z,11Z)); PE(20:4(8Z,11Z,14Z,17Z)/20:3(8Z,11Z,14Z)); PE(20:4(8Z,11Z,14Z,17Z)/20:4(5Z,8Z,11Z,14Z)); PE(20:4(8Z,11Z,14Z,17Z)/20:4(8Z,11Z,14Z,17Z)); PE(20:4(8Z,11Z,14Z,17Z)/20:5(5Z,8Z,11Z,14Z,17Z)); PE(20:4(8Z,11Z,14Z,17Z)/22:0); PE(20:4(8Z,11Z,14Z,17Z)/22:1(13Z)); PE(20:4(8Z,11Z,14Z,17Z)/22:2(13Z,16Z)); PE(20:4(8Z,11Z,14Z,17Z)/22:4(7Z,10Z,13Z,16Z)); PE(20:4(8Z,11Z,14Z,17Z)/22:5(4Z,7Z,10Z,13Z,16Z)); PE(20:4(8Z,11Z,14Z,17Z)/22:5(7Z,10Z,13Z,16Z,19Z)); PE(20:4(8Z,11Z,14Z,17Z)/22:6(4Z,7Z,10Z,13Z,16Z,19Z)); PE(20:4(8Z,11Z,14Z,17Z)/24:0); PE(20:4(8Z,11Z,14Z,17Z)/24:1(15Z)); PE(20:4(8Z,11Z,14Z,17Z)/P-16:0); PE(20:4(8Z,11Z,14Z,17Z)/P-18:0); PE(20:4(8Z,11Z,14Z,17Z)/P-18:1(11Z)); PE(20:4(8Z,11Z,14Z,17Z)/P-18:1(9Z)); PE(20:5(5Z,8Z,11Z,14Z,17Z)/14:0); PE(20:5(5Z,8Z,11Z,14Z,17Z)/14:1(9Z)); PE(20:5(5Z,8Z,11Z,14Z,17Z)/15:0); PE(20:5(5Z,8Z,11Z,14Z,17Z)/16:0); PE(20:5(5Z,8Z,11Z,14Z,17Z)/16:1(9Z)); PE(20:5(5Z,8Z,11Z,14Z,17Z)/18:0); PE(20:5(5Z,8Z,11Z,14Z,17Z)/18:1(11Z)); PE(20:5(5Z,8Z,11Z,14Z,17Z)/18:1(9Z)); PE(20:5(5Z,8Z,11Z,14Z,17Z)/18:2(9Z,12Z)); PE(20:5(5Z,8Z,11Z,14Z,17Z)/18:3(6Z,9Z,12Z)); PE(20:5(5Z,8Z,11Z,14Z,17Z)/18:3(9Z,12Z,15Z)); PE(20:5(5Z,8Z,11Z,14Z,17Z)/18:4(6Z,9Z,12Z,15Z)); PE(20:5(5Z,8Z,11Z,14Z,17Z)/20:0); PE(20:5(5Z,8Z,11Z,14Z,17Z)/20:1(11Z)); PE(20:5(5Z,8Z,11Z,14Z,17Z)/20:2(11Z,14Z)); PE(20:5(5Z,8Z,11Z,14Z,17Z)/20:3(5Z,8Z,11Z)); PE(20:5(5Z,8Z,11Z,14Z,17Z)/20:3(8Z,11Z,14Z)); PE(20:5(5Z,8Z,11Z,14Z,17Z)/20:4(5Z,8Z,11Z,14Z)); PE(20:5(5Z,8Z,11Z,14Z,17Z)/20:4(8Z,11Z,14Z,17Z)); PE(20:5(5Z,8Z,11Z,14Z,17Z)/20:5(5Z,8Z,11Z,14Z,17Z)); PE(20:5(5Z,8Z,11Z,14Z,17Z)/22:0); PE(20:5(5Z,8Z,11Z,14Z,17Z)/22:1(13Z)); PE(20:5(5Z,8Z,11Z,14Z,17Z)/22:2(13Z,16Z)); PE(20:5(5Z,8Z,11Z,14Z,17Z)/22:4(7Z,10Z,13Z,16Z)); PE(20:5(5Z,8Z,11Z,14Z,17Z)/22:5(4Z,7Z,10Z,13Z,16Z)); PE(20:5(5Z,8Z,11Z,14Z,17Z)/22:5(7Z,10Z,13Z,16Z,19Z)); PE(20:5(5Z,8Z,11Z,14Z,17Z)/22:6(4Z,7Z,10Z,13Z,16Z,19Z)); PE(20:5(5Z,8Z,11Z,14Z,17Z)/24:0); PE(20:5(5Z,8Z,11Z,14Z,17Z)/24:1(15Z)); PE(20:5(5Z,8Z,11Z,14Z,17Z)/P-16:0); PE(20:5(5Z,8Z,11Z,14Z,17Z)/P-18:0); PE(20:5(5Z,8Z,11Z,14Z,17Z)/P-18:1(11Z)); PE(20:5(5Z,8Z,11Z,14Z,17Z)/P-18:1(9Z)); PE(22:0/14:0); PE(22:0/14:1(9Z)); PE(22:0/15:0); PE(22:0/16:0); PE(22:0/16:1(9Z)); PE(22:0/18:0); PE(22:0/18:1(11Z)); PE(22:0/18:1(9Z)); PE(22:0/18:2(9Z,12Z)); PE(22:0/18:3(6Z,9Z,12Z)); PE(22:0/18:3(9Z,12Z,15Z)); PE(22:0/18:4(6Z,9Z,12Z,15Z)); PE(22:0/20:0); PE(22:0/20:1(11Z)); PE(22:0/20:2(11Z,14Z)); PE(22:0/20:3(5Z,8Z,11Z)); PE(22:0/20:3(8Z,11Z,14Z)); PE(22:0/20:4(5Z,8Z,11Z,14Z)); PE(22:0/20:4(8Z,11Z,14Z,17Z)); PE(22:0/20:5(5Z,8Z,11Z,14Z,17Z)); PE(22:0/22:0); PE(22:0/22:1(13Z)); PE(22:0/22:2(13Z,16Z)); PE(22:0/22:4(7Z,10Z,13Z,16Z)); PE(22:0/22:5(4Z,7Z,10Z,13Z,16Z)); PE(22:0/22:5(7Z,10Z,13Z,16Z,19Z)); PE(22:0/22:6(4Z,7Z,10Z,13Z,16Z,19Z)); PE(22:0/24:0); PE(22:0/24:1(15Z)); PE(22:0/P-16:0); PE(22:0/P-18:0); PE(22:0/P-18:1(11Z)); PE(22:0/P-18:1(9Z)); PE(22:1(13Z)/14:0); PE(22:1(13Z)/14:1(9Z)); PE(22:1(13Z)/15:0); PE(22:1(13Z)/16:0); PE(22:1(13Z)/16:1(9Z)); PE(22:1(13Z)/18:0); PE(22:1(13Z)/18:1(11Z)); PE(22:1(13Z)/18:1(9Z)); PE(22:1(13Z)/18:2(9Z,12Z)); PE(22:1(13Z)/18:3(6Z,9Z,12Z)); PE(22:1(13Z)/18:3(9Z,12Z,15Z)); PE(22:1(13Z)/18:4(6Z,9Z,12Z,15Z)); PE(22:1(13Z)/20:0); PE(22:1(13Z)/20:1(11Z)); PE(22:1(13Z)/20:2(11Z,14Z)); PE(22:1(13Z)/20:3(5Z,8Z,11Z)); PE(22:1(13Z)/20:3(8Z,11Z,14Z)); PE(22:1(13Z)/20:4(5Z,8Z,11Z,14Z)); PE(22:1(13Z)/20:4(8Z,11Z,14Z,17Z)); PE(22:1(13Z)/20:5(5Z,8Z,11Z,14Z,17Z)); PE(22:1(13Z)/22:0); PE(22:1(13Z)/22:1(13Z)); PE(22:1(13Z)/22:2(13Z,16Z)); PE(22:1(13Z)/22:4(7Z,10Z,13Z,16Z)); PE(22:1(13Z)/22:5(4Z,7Z,10Z,13Z,16Z)); PE(22:1(13Z)/22:5(7Z,10Z,13Z,16Z,19Z)); PE(22:1(13Z)/22:6(4Z,7Z,10Z,13Z,16Z,19Z)); PE(22:1(13Z)/24:0); PE(22:1(13Z)/24:1(15Z)); PE(22:1(13Z)/P-16:0); PE(22:1(13Z)/P-18:0); PE(22:1(13Z)/P-18:1(11Z)); PE(22:1(13Z)/P-18:1(9Z)); PE(22:2(13Z,16Z)/14:0); PE(22:2(13Z,16Z)/14:1(9Z)); PE(22:2(13Z,16Z)/15:0); PE(22:2(13Z,16Z)/16:0); PE(22:2(13Z,16Z)/16:1(9Z)); PE(22:2(13Z,16Z)/18:0); PE(22:2(13Z,16Z)/18:1(11Z)); PE(22:2(13Z,16Z)/18:1(9Z)); PE(22:2(13Z,16Z)/18:2(9Z,12Z)); PE(22:2(13Z,16Z)/18:3(6Z,9Z,12Z)); PE(22:2(13Z,16Z)/18:3(9Z,12Z,15Z)); PE(22:2(13Z,16Z)/18:4(6Z,9Z,12Z,15Z)); PE(22:2(13Z,16Z)/20:0); PE(22:2(13Z,16Z)/20:1(11Z)); PE(22:2(13Z,16Z)/20:2(11Z,14Z)); PE(22:2(13Z,16Z)/20:3(5Z,8Z,11Z)); PE(22:2(13Z,16Z)/20:3(8Z,11Z,14Z)); PE(22:2(13Z,16Z)/20:4(5Z,8Z,11Z,14Z)); PE(22:2(13Z,16Z)/20:4(8Z,11Z,14Z,17Z)); PE(22:2(13Z,16Z)/20:5(5Z,8Z,11Z,14Z,17Z)); PE(22:2(13Z,16Z)/22:0); PE(22:2(13Z,16Z)/22:1(13Z)); PE(22:2(13Z,16Z)/22:2(13Z,16Z)); PE(22:2(13Z,16Z)/22:4(7Z,10Z,13Z,16Z)); PE(22:2(13Z,16Z)/22:5(4Z,7Z,10Z,13Z,16Z)); PE(22:2(13Z,16Z)/22:5(7Z,10Z,13Z,16Z,19Z)); PE(22:2(13Z,16Z)/22:6(4Z,7Z,10Z,13Z,16Z,19Z)); PE(22:2(13Z,16Z)/24:0); PE(22:2(13Z,16Z)/24:1(15Z)); PE(22:2(13Z,16Z)/P-16:0); PE(22:2(13Z,16Z)/P-18:0); PE(22:2(13Z,16Z)/P-18:1(11Z)); PE(22:2(13Z,16Z)/P-18:1(9Z)); PE(22:4(7Z,10Z,13Z,16Z)/14:0); PE(22:4(7Z,10Z,13Z,16Z)/14:1(9Z)); PE(22:4(7Z,10Z,13Z,16Z)/15:0); PE(22:4(7Z,10Z,13Z,16Z)/16:0); PE(22:4(7Z,10Z,13Z,16Z)/16:1(9Z)); PE(22:4(7Z,10Z,13Z,16Z)/18:0); PE(22:4(7Z,10Z,13Z,16Z)/18:1(11Z)); PE(22:4(7Z,10Z,13Z,16Z)/18:1(9Z)); PE(22:4(7Z,10Z,13Z,16Z)/18:2(9Z,12Z)); PE(22:4(7Z,10Z,13Z,16Z)/18:3(6Z,9Z,12Z)); PE(22:4(7Z,10Z,13Z,16Z)/18:3(9Z,12Z,15Z)); PE(22:4(7Z,10Z,13Z,16Z)/18:4(6Z,9Z,12Z,15Z)); PE(22:4(7Z,10Z,13Z,16Z)/20:0); PE(22:4(7Z,10Z,13Z,16Z)/20:1(11Z)); PE(22:4(7Z,10Z,13Z,16Z)/20:2(11Z,14Z)); PE(22:4(7Z,10Z,13Z,16Z)/20:3(5Z,8Z,11Z)); PE(22:4(7Z,10Z,13Z,16Z)/20:4(5Z,8Z,11Z,14Z)); PE(22:4(7Z,10Z,13Z,16Z)/20:4(8Z,11Z,14Z,17Z)); PE(22:4(7Z,10Z,13Z,16Z)/20:5(5Z,8Z,11Z,14Z,17Z)); PE(22:4(7Z,10Z,13Z,16Z)/22:0); PE(22:4(7Z,10Z,13Z,16Z)/22:1(13Z)); PE(22:4(7Z,10Z,13Z,16Z)/22:2(13Z,16Z)); PE(22:4(7Z,10Z,13Z,16Z)/22:4(7Z,10Z,13Z,16Z)); PE(22:4(7Z,10Z,13Z,16Z)/22:5(4Z,7Z,10Z,13Z,16Z)); PE(22:4(7Z,10Z,13Z,16Z)/22:5(7Z,10Z,13Z,16Z,19Z)); PE(22:4(7Z,10Z,13Z,16Z)/22:6(4Z,7Z,10Z,13Z,16Z,19Z)); PE(22:4(7Z,10Z,13Z,16Z)/24:0); PE(22:4(7Z,10Z,13Z,16Z)/24:1(15Z)); PE(22:4(7Z,10Z,13Z,16Z)/20:3(8Z,11Z,14Z)); PE(22:4(7Z,10Z,13Z,16Z)/P-16:0); PE(22:4(7Z,10Z,13Z,16Z)/P-18:0); PE(22:4(7Z,10Z,13Z,16Z)/P-18:1(11Z)); PE(22:4(7Z,10Z,13Z,16Z)/P-18:1(9Z)); PE(22:5(4Z,7Z,10Z,13Z,16Z)/14:0); PE(22:5(4Z,7Z,10Z,13Z,16Z)/14:1(9Z)); PE(22:5(4Z,7Z,10Z,13Z,16Z)/15:0); PE(22:5(4Z,7Z,10Z,13Z,16Z)/16:0); PE(22:5(4Z,7Z,10Z,13Z,16Z)/16:1(9Z)); PE(22:5(4Z,7Z,10Z,13Z,16Z)/18:0); PE(22:5(4Z,7Z,10Z,13Z,16Z)/18:1(11Z)); PE(22:5(4Z,7Z,10Z,13Z,16Z)/18:1(9Z)); PE(22:5(4Z,7Z,10Z,13Z,16Z)/18:2(9Z,12Z)); PE(22:5(4Z,7Z,10Z,13Z,16Z)/18:3(6Z,9Z,12Z)); PE(22:5(4Z,7Z,10Z,13Z,16Z)/18:3(9Z,12Z,15Z)); PE(22:5(4Z,7Z,10Z,13Z,16Z)/18:4(6Z,9Z,12Z,15Z)); PE(22:5(4Z,7Z,10Z,13Z,16Z)/20:0); PE(22:5(4Z,7Z,10Z,13Z,16Z)/20:1(11Z)); PE(22:5(4Z,7Z,10Z,13Z,16Z)/20:2(11Z,14Z)); PE(22:5(4Z,7Z,10Z,13Z,16Z)/20:3(5Z,8Z,11Z)); PE(22:5(4Z,7Z,10Z,13Z,16Z)/20:3(8Z,11Z,14Z)); PE(22:5(4Z,7Z,10Z,13Z,16Z)/20:4(5Z,8Z,11Z,14Z)); PE(22:5(4Z,7Z,10Z,13Z,16Z)/20:4(8Z,11Z,14Z,17Z)); PE(22:5(4Z,7Z,10Z,13Z,16Z)/20:5(5Z,8Z,11Z,14Z,17Z)); PE(22:5(4Z,7Z,10Z,13Z,16Z)/22:0); PE(22:5(4Z,7Z,10Z,13Z,16Z)/22:1(13Z)); PE(22:5(4Z,7Z,10Z,13Z,16Z)/22:2(13Z,16Z)); PE(22:5(4Z,7Z,10Z,13Z,16Z)/22:4(7Z,10Z,13Z,16Z)); PE(22:5(4Z,7Z,10Z,13Z,16Z)/22:5(4Z,7Z,10Z,13Z,16Z)); PE(22:5(4Z,7Z,10Z,13Z,16Z)/22:5(7Z,10Z,13Z,16Z,19Z)); PE(22:5(4Z,7Z,10Z,13Z,16Z)/22:6(4Z,7Z,10Z,13Z,16Z,19Z)); PE(22:5(4Z,7Z,10Z,13Z,16Z)/24:0); PE(22:5(4Z,7Z,10Z,13Z,16Z)/24:1(15Z)); PE(22:5(4Z,7Z,10Z,13Z,16Z)/P-16:0); PE(22:5(4Z,7Z,10Z,13Z,16Z)/P-18:0); PE(22:5(4Z,7Z,10Z,13Z,16Z)/P-18:1(11Z)); PE(22:5(4Z,7Z,10Z,13Z,16Z)/P-18:1(9Z)); PE(22:5(7Z,10Z,13Z,16Z,19Z)/14:0); PE(22:5(7Z,10Z,13Z,16Z,19Z)/14:1(9Z)); PE(22:5(7Z,10Z,13Z,16Z,19Z)/15:0); PE(22:5(7Z,10Z,13Z,16Z,19Z)/16:0); PE(22:5(7Z,10Z,13Z,16Z,19Z)/16:1(9Z)); PE(22:5(7Z,10Z,13Z,16Z,19Z)/18:0); PE(22:5(7Z,10Z,13Z,16Z,19Z)/18:1(11Z)); PE(22:5(7Z,10Z,13Z,16Z,19Z)/18:1(9Z)); PE(22:5(7Z,10Z,13Z,16Z,19Z)/18:2(9Z,12Z)); PE(22:5(7Z,10Z,13Z,16Z,19Z)/18:3(6Z,9Z,12Z)); PE(22:5(7Z,10Z,13Z,16Z,19Z)/18:3(9Z,12Z,15Z)); PE(22:5(7Z,10Z,13Z,16Z,19Z)/18:4(6Z,9Z,12Z,15Z)); PE(22:5(7Z,10Z,13Z,16Z,19Z)/20:0); PE(22:5(7Z,10Z,13Z,16Z,19Z)/20:1(11Z)); PE(22:5(7Z,10Z,13Z,16Z,19Z)/20:2(11Z,14Z)); PE(22:5(7Z,10Z,13Z,16Z,19Z)/20:3(5Z,8Z,11Z)); PE(22:5(7Z,10Z,13Z,16Z,19Z)/20:3(8Z,11Z,14Z)); PE(22:5(7Z,10Z,13Z,16Z,19Z)/20:4(5Z,8Z,11Z,14Z)); PE(22:5(7Z,10Z,13Z,16Z,19Z)/20:4(8Z,11Z,14Z,17Z)); PE(22:5(7Z,10Z,13Z,16Z,19Z)/20:5(5Z,8Z,11Z,14Z,17Z)); PE(22:5(7Z,10Z,13Z,16Z,19Z)/22:0); PE(22:5(7Z,10Z,13Z,16Z,19Z)/22:1(13Z)); PE(22:5(7Z,10Z,13Z,16Z,19Z)/22:2(13Z,16Z)); PE(22:5(7Z,10Z,13Z,16Z,19Z)/22:4(7Z,10Z,13Z,16Z)); PE(22:5(7Z,10Z,13Z,16Z,19Z)/22:5(4Z,7Z,10Z,13Z,16Z)); PE(22:5(7Z,10Z,13Z,16Z,19Z)/22:5(7Z,10Z,13Z,16Z,19Z)); PE(22:5(7Z,10Z,13Z,16Z,19Z)/22:6(4Z,7Z,10Z,13Z,16Z,19Z)); PE(22:5(7Z,10Z,13Z,16Z,19Z)/24:0); PE(22:5(7Z,10Z,13Z,16Z,19Z)/24:1(15Z)); PE(22:5(7Z,10Z,13Z,16Z,19Z)/P-16:0); PE(22:5(7Z,10Z,13Z,16Z,19Z)/P-18:0); PE(22:5(7Z,10Z,13Z,16Z,19Z)/P-18:1(11Z)); PE(22:5(7Z,10Z,13Z,16Z,19Z)/P-18:1(9Z)); PE(22:6(4Z,7Z,10Z,13Z,16Z,19Z)/14:0); PE(22:6(4Z,7Z,10Z,13Z,16Z,19Z)/14:1(9Z)); PE(22:6(4Z,7Z,10Z,13Z,16Z,19Z)/15:0); PE(22:6(4Z,7Z,10Z,13Z,16Z,19Z)/16:0); PE(22:6(4Z,7Z,10Z,13Z,16Z,19Z)/16:1(9Z)); PE(22:6(4Z,7Z,10Z,13Z,16Z,19Z)/18:0); PE(22:6(4Z,7Z,10Z,13Z,16Z,19Z)/18:1(11Z)); PE(22:6(4Z,7Z,10Z,13Z,16Z,19Z)/18:1(9Z)); PE(22:6(4Z,7Z,10Z,13Z,16Z,19Z)/18:2(9Z,12Z)); PE(22:6(4Z,7Z,10Z,13Z,16Z,19Z)/18:3(6Z,9Z,12Z)); PE(22:6(4Z,7Z,10Z,13Z,16Z,19Z)/18:3(9Z,12Z,15Z)); PE(22:6(4Z,7Z,10Z,13Z,16Z,19Z)/18:4(6Z,9Z,12Z,15Z)); PE(22:6(4Z,7Z,10Z,13Z,16Z,19Z)/20:0); PE(22:6(4Z,7Z,10Z,13Z,16Z,19Z)/20:1(11Z)); PE(22:6(4Z,7Z,10Z,13Z,16Z,19Z)/20:2(11Z,14Z)); PE(22:6(4Z,7Z,10Z,13Z,16Z,19Z)/20:3(5Z,8Z,11Z)); PE(22:6(4Z,7Z,10Z,13Z,16Z,19Z)/20:3(8Z,11Z,14Z)); PE(22:6(4Z,7Z,10Z,13Z,16Z,19Z)/20:4(5Z,8Z,11Z,14Z)); PE(22:6(4Z,7Z,10Z,13Z,16Z,19Z)/20:4(8Z,11Z,14Z,17Z)); PE(22:6(4Z,7Z,10Z,13Z,16Z,19Z)/20:5(5Z,8Z,11Z,14Z,17Z)); PE(22:6(4Z,7Z,10Z,13Z,16Z,19Z)/22:0); PE(22:6(4Z,7Z,10Z,13Z,16Z,19Z)/22:1(13Z)); PE(22:6(4Z,7Z,10Z,13Z,16Z,19Z)/22:2(13Z,16Z)); PE(22:6(4Z,7Z,10Z,13Z,16Z,19Z)/22:4(7Z,10Z,13Z,16Z)); PE(22:6(4Z,7Z,10Z,13Z,16Z,19Z)/22:5(4Z,7Z,10Z,13Z,16Z)); PE(22:6(4Z,7Z,10Z,13Z,16Z,19Z)/22:5(7Z,10Z,13Z,16Z,19Z)); PE(22:6(4Z,7Z,10Z,13Z,16Z,19Z)/22:6(4Z,7Z,10Z,13Z,16Z,19Z)); PE(22:6(4Z,7Z,10Z,13Z,16Z,19Z)/24:0); PE(22:6(4Z,7Z,10Z,13Z,16Z,19Z)/24:1(15Z)); PE(22:6(4Z,7Z,10Z,13Z,16Z,19Z)/P-16:0); PE(22:6(4Z,7Z,10Z,13Z,16Z,19Z)/P-18:0); PE(22:6(4Z,7Z,10Z,13Z,16Z,19Z)/P-18:1(11Z)); PE(22:6(4Z,7Z,10Z,13Z,16Z,19Z)/P-18:1(9Z)); PE(24:0/14:0); PE(24:0/14:1(9Z)); PE(24:0/15:0); PE(24:0/16:0); PE(24:0/16:1(9Z)); PE(24:0/18:0); PE(24:0/18:1(11Z)); PE(24:0/18:1(9Z)); PE(24:0/18:2(9Z,12Z)); PE(24:0/18:3(6Z,9Z,12Z)); PE(24:0/18:3(9Z,12Z,15Z)); PE(24:0/18:4(6Z,9Z,12Z,15Z)); PE(24:0/20:0); PE(24:0/20:1(11Z)); PE(24:0/20:2(11Z,14Z)); PE(24:0/20:3(5Z,8Z,11Z)); PE(24:0/20:3(8Z,11Z,14Z)); PE(24:0/20:4(5Z,8Z,11Z,14Z)); PE(24:0/20:4(8Z,11Z,14Z,17Z)); PE(24:0/20:5(5Z,8Z,11Z,14Z,17Z)); PE(24:0/22:0); PE(24:0/22:1(13Z)); PE(24:0/22:2(13Z,16Z)); PE(24:0/22:4(7Z,10Z,13Z,16Z)); PE(24:0/22:5(4Z,7Z,10Z,13Z,16Z)); PE(24:0/22:5(7Z,10Z,13Z,16Z,19Z)); PE(24:0/22:6(4Z,7Z,10Z,13Z,16Z,19Z)); PE(24:0/24:0); PE(24:0/24:1(15Z)); PE(24:0/P-16:0); PE(24:0/P-18:0); PE(24:0/P-18:1(11Z)); PE(24:0/P-18:1(9Z)); PE(24:1(15Z)/14:0); PE(24:1(15Z)/14:1(9Z)); PE(24:1(15Z)/15:0); PE(24:1(15Z)/16:0); PE(24:1(15Z)/16:1(9Z)); PE(24:1(15Z)/18:0); PE(24:1(15Z)/18:1(11Z)); PE(24:1(15Z)/18:1(9Z)); PE(24:1(15Z)/18:2(9Z,12Z)); PE(24:1(15Z)/18:3(6Z,9Z,12Z)); PE(24:1(15Z)/18:3(9Z,12Z,15Z)); PE(24:1(15Z)/18:4(6Z,9Z,12Z,15Z)); PE(24:1(15Z)/20:0); PE(24:1(15Z)/20:1(11Z)); PE(24:1(15Z)/20:2(11Z,14Z)); PE(24:1(15Z)/20:3(5Z,8Z,11Z)); PE(24:1(15Z)/20:3(8Z,11Z,14Z)); PE(24:1(15Z)/20:4(5Z,8Z,11Z,14Z)); PE(24:1(15Z)/20:4(8Z,11Z,14Z,17Z)); PE(24:1(15Z)/20:5(5Z,8Z,11Z,14Z,17Z)); PE(24:1(15Z)/22:0); PE(24:1(15Z)/22:1(13Z)); PE(24:1(15Z)/22:2(13Z,16Z)); PE(24:1(15Z)/22:4(7Z,10Z,13Z,16Z)); PE(24:1(15Z)/22:5(4Z,7Z,10Z,13Z,16Z)); PE(24:1(15Z)/22:5(7Z,10Z,13Z,16Z,19Z)); PE(24:1(15Z)/22:6(4Z,7Z,10Z,13Z,16Z,19Z)); PE(24:1(15Z)/24:0); PE(24:1(15Z)/24:1(15Z)); PE(24:1(15Z)/P-16:0); PE(24:1(15Z)/P-18:0); PE(24:1(15Z)/P-18:1(11Z)); PE(24:1(15Z)/P-18:1(9Z)); PA(16:0/16:0); PA(16:0/18:1(11Z)); PA(16:0/18:1(9Z)); PA(16:0/18:2(9Z,12Z)); PA(18:0/18:2(9Z,12Z)); PA(18:1(11Z)/18:1(11Z)); PA(18:1(11Z)/18:1(9Z)); PA(18:1(9Z)/18:1(11Z)); PA(18:1(9Z)/18:1(9Z)); PC(20:3(8Z,11Z,14Z)/20:1(11Z)); PC(22:1(13Z)/18:1(11Z)); PC(P-16:0/14:0); PC(P-16:0/14:1(9Z)); PC(P-16:0/15:0); PC(P-16:0/16:0); PC(P-16:0/16:1(9Z)); PC(P-16:0/18:0); PC(P-16:0/18:1(11Z)); PC(P-16:0/18:1(9Z)); PC(P-16:0/18:2(9Z,12Z)); PC(P-16:0/18:3(6Z,9Z,12Z)); PC(P-16:0/18:3(9Z,12Z,15Z)); PC(P-16:0/18:4(6Z,9Z,12Z,15Z)); PC(P-16:0/20:0); PC(P-16:0/20:1(11Z)); PC(P-16:0/20:2(11Z,14Z)); PC(P-16:0/20:3(5Z,8Z,11Z)); PC(P-16:0/20:3(8Z,11Z,14Z)); PC(P-16:0/20:4(5Z,8Z,11Z,14Z))

Protein: Probable phospholipid-transporting ATPase IB (gene ATP8A2, UniProt Q9NTI2, HMDBP01247, locus 13q12); also called ATPase class I type 8A member 2, ML-1 (part 3 of 22)